Pyruvate metabolism in Acinetobacter baumannii OIFC0162
Subsystem of AGORA2 Acinetobacter baumannii OIFC0162, a genome-scale metabolic model of Acinetobacter baumannii OIFC0162, version 2.01. It holds 18 reactions and 27 genes.

- Aminoacetaldehyde + H2O + NAD+ <=> Glycine + 2 H+ + NADH in the cytosol. aldehyde dehydrogenase (aminoacetaldehyde, nad[c]) (EC 1.2.1.3), encoded by ACIN5162_RS14565 or ACIN5162_RS12915 or ACIN5162_RS05640 or ACIN5162_RS15595 or ACIN5162_RS22675 or ACIN5162_RS05830 or ACIN5162_RS18950.
- Acetate + ATP <=> Acetyl phosphate + ADP in the cytosol. acetate kinase (EC 2.7.2.1), encoded by ACIN5162_RS13085.
- Acetyl-CoA + phosphate <=> Acetyl phosphate + CoA in the cytosol. phosphotransacetylase (EC 2.3.1.8), encoded by ACIN5162_RS13080.
- CO2 + NADH + Succinyl-CoA => 2-Oxoglutarate + CoA + NAD+ in the cytosol. 2-Oxogluterate synthase (EC 1.2.4.2, 1.8.1.4, 2.3.1.61), encoded by ACIN5162_RS18740 or ACIN5162_RS18750 or ACIN5162_RS18745.
- D-Glyceraldehyde + H+ + NADH <=> Glycerol + NAD+ in the cytosol. alcohol dehydrogenase (glycerol) (EC 1.1.1.1), encoded by ACIN5162_RS09650 or ACIN5162_RS05880 or ACIN5162_RS15580 or ACIN5162_RS15310 or ACIN5162_RS07975 or ACIN5162_RS18670.
- 2 Ferricytochrome c + L-lactate => 2 Ferrocytochrome C + 2 H+ + Pyruvate in the cytosol. L-Lactate dehydrogenase, irreversible, encoded by ACIN5162_RS10805.
- D-lactate + NAD+ <=> H+ + NADH + Pyruvate in the cytosol. D-Lactate Dehydrogenase (EC 1.1.1.28), encoded by ACIN5162_RS10800.
- H+ + Pyruvate => Acetaldehyde + CO2 in the cytosol. pyruvate decarboxylase (EC 4.1.1.1), encoded by ACIN5162_RS05650.
- Acetaldehyde + CoA + NAD+ <=> Acetyl-CoA + H+ + NADH in the cytosol. acetaldehyde dehydrogenase (acetylating) (EC 1.2.1.10), no gene assigned.
- Acetyl-CoA + Carboxybiotin-carboxyl-carrier protein => Holocarboxylase (biotin covalent bound to Lys residue of apoC) + Malonyl-CoA in the cytosol. Acetyl-CoA:carbon-dioxide ligase (ADP-forming) (EC 6.4.1.2), encoded by ACIN5162_RS17195 and ACIN5162_RS13845.
- L-lactate + Ubiquinone-8 => Pyruvate + Ubiquinol-8 in the cytosol. L-Lactate dehydrogenase (ubiquinone) (EC 1.1.2.3), encoded by ACIN5162_RS10805.
- L-lactate + Menaquinone 8 => Menaquinol 8 + Pyruvate in the cytosol. L-Lactate dehydrogenase (menaquinone) (EC 1.1.2.3), encoded by ACIN5162_RS10805.
- L-malate + NADP+ => CO2 + NADPH + Pyruvate in the cytosol. Malic Enzyme (NADP) (EC 1.1.1.40), encoded by ACIN5162_RS16830.
- H+ + Oxaloacetate + phosphate <=> CO2 + H2O + Phosphoenolpyruvate in the cytosol. phosphoenolpyruvate carboxylase, reversible (EC 4.1.1.31), encoded by ACIN5162_RS09720.
- 2 Ferricytochrome c + D-lactate => 2 Ferrocytochrome C + 2 H+ + Pyruvate in the cytosol. D-Lactate dehydrogenase irreversible (EC 1.1.2.4, 1.1.2.5), encoded by ACIN5162_RS10800.
- H2O + (R)-S-lactoylglutathionate(1-) => Reduced glutathione + H+ + D-lactate in the cytosol. Hydroxyacylglutathione Hydrolase (EC 3.1.2.6), encoded by ACIN5162_RS16050.
- Reduced glutathione + methylglyoxal => (R)-S-lactoylglutathionate(1-) in the cytosol. Lactoylglutathione Lyase (EC 4.4.1.5), encoded by ACIN5162_RS05760.
- D-lactate + Ubiquinone-8 => Pyruvate + Ubiquinol-8 in the cytosol. D-lactate dehydrogenase (EC 1.1.2.4), encoded by ACIN5162_RS10800.

Genes: ACIN5162_RS14565, ACIN5162_RS12915, ACIN5162_RS05640, ACIN5162_RS15595, ACIN5162_RS22675, ACIN5162_RS05830, ACIN5162_RS18950, ACIN5162_RS17195, ACIN5162_RS13845, ACIN5162_RS13085, ACIN5162_RS18740, ACIN5162_RS18750, ACIN5162_RS18745, ACIN5162_RS09650, ACIN5162_RS05880, ACIN5162_RS15580, ACIN5162_RS15310, ACIN5162_RS07975, ACIN5162_RS18670, ACIN5162_RS10800, ACIN5162_RS16050, ACIN5162_RS05760, ACIN5162_RS10805, ACIN5162_RS16830, ACIN5162_RS09720, ACIN5162_RS13080, ACIN5162_RS05650